2015_07_22_model (marichards/methanococcus): genome-scale metabolic model of an organism or community that the file does not name
File 2015_07_22_model.mat in the GitHub repository marichards/methanococcus.
M_maripaludis_probanno.xml

The model has 678 reactions, 703 metabolites and 514 genes. Metabolites by compartment: cytosol 654, extracellular space 49.

Subsystems (reactions, genes):
- Reactions with no subsystem: 55, 45
- Exchange: 49, 0
- Transport: 48, 62
- Glycerolipid and Glycerophospholipid Metabolism (Bacteria): 30, 5
- Coenzyme B12 Biosynthesis: 27, 19
- Protein Degradation: 19, 2
- Tetrahydromethanopterin Biosynthesis: 19, 7
- Coenzyme B Biosynthesis: 17, 4
- Methanogenesis: 14, 98
- Fatty Acid Biosynthesis: 13, 1
- Glycolysis and Gluconeogenesis: 12, 9
- Histidine Biosynthesis: 12, 13
- De Novo Purine Biosynthesis: 11, 12
- Methionine Biosynthesis: 10, 7
- Teichoic and Lipoteichoic Acids Biosynthesis: 10, 1
- Unsaturated Fatty Acid Biosynthesis; Biotin Biosynthesis: 10, 1
- Arginine Biosynthesis: 9, 8
- Chorismate Synthesis: 9, 8
- NAD/NADP Cofactor Biosynthesis: 9, 6
- Purine Conversions: 9, 6
- Riboflavin, FMN, and FAD Metabolism: 8, 4
- Branched Chain Amino Acid Biosynthesis: 8, 6
- Heme and Siroheme Biosynthesis: 8, 9
- Coenzyme A Biosynthesis: 8, 7
- Tryptophan Synthesis: 8, 7
- Purine Conversions; Pyrimidine Conversions: 8, 1
- Pyrimidine Conversions: 8, 5
- Menaquinone and Phylloquinone Biosynthesis: 8, 0
- Coenzyme F420 Biosynthesis: 8, 6
- De Novo Pyrimidine Synthesis: 7, 9
- Lysine Biosynthesis DAP Pathway: 7, 6
- Methanofuran Biosynthesis: 7, 2
- Peptidoglycan Biosynthesis: 6, 4
- Folate Biosynthesis: 6, 2
- Thiamin Biosynthesis: 6, 4
- Isoprenoid Biosynthesis; Archaeal Lipids: 6, 4
- Coenzyme M Biosynthesis: 5, 5
- Coenzyme A Biosynthesis; Branched Chain Amino Acid Biosynthesis: 5, 2
- TCA Cycle: 5, 11
- Coenzyme F430 Biosynthesis: 5, 0
- Glutamine/Glutamate/Aspartate/Asparagine Biosynthesis: 4, 5
- Pentose Phosphate Pathway: 4, 4
- Ribonucleotide Reduction: 4, 1
- Amino Acid Biosynthesis: 4, 6
- Methionine Salvage: 4, 4
- Biotin Biosynthesis: 4, 4
- Polyprenyl Diphosphate Biosynthesis: 4, 1
- Archaeal Lipids: 3, 1
- Protein Acetylation and Deacetylation in Bacteria: 3, 1
- Sialic Acid Metabolism: 3, 3
- Ubiquionine Biosynthesis: 3, 2
- Pyruvate Metabolism II: Acetyl-CoA, Acetogenesis from Pyruvate: 3, 2
- L-Fucose Utilization: 3, 1
- Exchange and demand reactions: 3, 0
- Polyamine Metabolism: 2, 2
- Threonine and Homoserine Biosynthesis: 2, 1
- N-Linked Glycosylation in Bacteria: 2, 1
- Phenylalanine and Tyrosine Branches from Chorismate: 2, 3
- Branched Chain Amino Acid Degradation Regulons: 2, 2
- Mannose Metabolism: 2, 2
- Sulfate Assimilation: 2, 2
- dTDP-Rhamnose Synthesis: 2, 2
- Threonine Degradation; Glycine Biosynthesis: 2, 0
- KDO2-Lipid A Biosynthesis: 2, 2
- Glutathione Biosynthesis: 2, 2
- Glycolysis: 2, 1
- Glycolate, Glyoxylate Interconversions: 2, 0
- Colanic Acid Biosynthesis: 2, 0
- Protocatechuate branch of beta-ketoadipate pathway: 1, 2
- Glyoxylate Bypass: 1, 1
- Lysine Degradation: 1, 1
- Serine Biosynthesis: 1, 2
- Selenocysteine Metabolism: 1, 1
- Creatine and Creatinine Degradation: 1, 1
- Ribosome LSU (Bacteria): 1, 18
- Acetoin, Butanediol Metabolism: 1, 1
- Formaldehyde Assimilation: Ribulose Monophosphate Pathway: 1, 1
- DNA-Replication: 1, 7
- Alanine Biosynthesis: 1, 1
- Folate Biosynthesis; Pentose Phosphate Pathway: 1, 1
- Valine, Leucine, and Isoleucine Biosynthesis: 1, 1
- Pyridoxin(Vitamin B6) Biosynthesis: 1, 2
- tRNA Modification (Bacteria); rRNA Modification (Bacteria): 1, 1
- Glycine Reductase, Sarcosine Reductase, and Betaine Reductase: 1, 2
- Branched Chain Amino Acid Biosynthesis; Acetoin, Butanediol Metabolism: 1, 2
- tRNA Modification (Bacteria): 1, 2
- Nitrogen Fixation: 1, 6
- Methionine Degradation: 1, 2
- Pyruvate Alanine Serine Interconversions: 1, 1
- Sphingolipid Biosynthesis; Biotin Biosynthesis: 1, 1
- Pentose Phosphate Pathway; De Novo Purine Biosynthesis: 1, 1
- Pyruvate:Ferredoxin Oxidoreductase: 1, 6
- Sucrose Metabolism; Teichuronic Acid Biosynthesis: 1, 1
- tRNA Aminoacylation; Heme and Siroheme Biosynthesis: 1, 1
- cAMP Signaling in Bacteria; Purine Conversions: 1, 2
- Folate Biosynthesis; Tryptophan Synthesis: 1, 1
- HMG CoA Synthesis: 1, 1
- Histidine Biosynthesis; Purine Conversions: 1, 1
- cAMP Signaling in Bacteria: 1, 2
- Methionine Biosynthesis/Degradation: 1, 1
- Lysine Biosynthesis DAP Pathway; Threonine and Homoserine Biosynthesis: 1, 1
- Branched Chain Amino Acid Synthesis; Acetoin, Butanediol Metabolism: 1, 2
- Peptidoglycan Biosynthesis; Amino Acid Biosynthesis: 1, 1
- Glycolysis and Gluconeogenesis; Theronine and Homoserine Biosynthesis: 1, 3
- Glycogen Metabolism: 1, 1
- Thioredoxin-disulfide Reductase; Pyrimidine Conversions: 1, 1
- Sucrose Metabolism: 1, 1
- Peptide Methionine Sufoxide Reductase: 1, 1
- Lysine Biosynthesis; Threonine and Homoserine Biosynthesis: 1, 1
- Glycine and Serine Utilization: 1, 1
- Isoprenoid Biosynthesis: 1, 1
- Succinate Dehydrogenase: 1, 2
- Coenzyme B12 Synthesis: 1, 1
- Glycine and Serine Utilization; Serine Biosynthesis: 1, 2
- HPr Catabolite Repression System: 1, 1
- Polyamine Metabnolism; Arginine and Ornithine Degradation: 1, 1
- Non-Growth Associated Maintenance: 1, 0
- Hydroxyaromatic Decarboxylase Family: 1, 2
- Glycine and Serine Utilization; Serine Biosynthesis; Pyridoxin Biosynthesis: 1, 1
- Glutathione: Biosynthesis and gamma-Glutamyl Cycle: 1, 0
- Chorismate Synthesis; Phenylalanine Synthesis: 1, 0
- CO2 Uptake, Carboxysome: 1, 2
- LOS Core Oligosaccharide Biosynthesis: 1, 3
- Inorganic Sulfur Assimilation: 1, 0
- Glycine and Serine Utilization; Threonine Degradation; Glycine Biosynthesis: 1, 1
- Polyamine Metabolism; Arginine and Ornithine Degradation: 1, 0
- Glutathione: Redox Cycle: 1, 1
- LOS core oligosaccharide biosynthesis: 1, 1
- Triacylglycerol Metabolism: 1, 1
- Coenzyme B12 Biosynthesis; Heme and Siroheme Biosynthesis: 1, 1
- Threonine Degradation; Arginine and Ornithine Degradation: 1, 0
- Pyruvate Metabolism I: Anaplerotic Reactions, PEP: 1, 2
- Cysteine Biosynthesis: 1, 1
- Formate Hydrogenase: 1, 1
- Anaerobic Respiratory Reductases: 1, 1
- Arginine and Ornithine Degradation: 1, 1
- Tryptophan Catabolism; Pyruvate Metabolism II: Acetyl-CoA, Acetogenesis from Pyruvate: 1, 1
- Sulfur Assimilation: 1, 0
- Serine-Glyoxylate Cycle: 1, 0
- Methylglyoxal Metabolism: 1, 0

Biomass reaction GramNegativeBiomass auto biomass: 0.246697 L-Arginine [cytosol] + 0.00309647 CoA [cytosol] + 0.127801 L-Methionine [cytosol] + 35.5403 H2O [cytosol] + 0.427934 L-Alanine [cytosol] + 0.211073 L-Threonine [cytosol] + 0.00309647 NADP [cytosol] + 0.00309647 Mg [cytosol] + 0.00309647 NAD [cytosol] + 0.00309647 Riboflavin [cytosol] + 40.1102 ATP [cytosol] + 0.200831 L-Aspartate [cytosol] + 0.50987 Glycine [cytosol] + 0.285438 L-Lysine [cytosol] + 0.179456 L-Serine [cytosol] + 0.00309647 Siroheme [cytosol] + 0.00309647 Fe2 [cytosol] + 0.0841036 CTP [cytosol] + 0.135407 GTP [cytosol] + 0.00309647 Putrescine [cytosol] + 0.00309647 Spermidine [cytosol] + 0.219088 L-Glutamate [cytosol] + 0.219088 L-Glutamine [cytosol] + 0.0214393 dATP [cytosol] + 0.0761465 L-Cysteine [cytosol] + 0.0214393 TTP [cytosol] + 0.375389 L-Leucine [cytosol] + 0.00309647 K [cytosol] + 0.00309647 S-Adenosyl-L-methionine [cytosol] + Protein_biosynthesis [cytosol] + 0.0908319 UTP [cytosol] + 0.120677 L-Tyrosine [cytosol] + DNA_replication [cytosol] + 0.00309647 Co2 [cytosol] + 0.200831 L-Asparagine [cytosol] + 0.0030965 H4MPT [cytosol] + 0.0030965 CoM [cytosol] + 0.00309647 FAD [cytosol] + 0.0472019 L-Tryptophan [cytosol] + 0.0106076 dCTP [cytosol] + 0.00309647 Pyridoxal_phosphate [cytosol] + 0.184355 L-Proline [cytosol] + 0.00309647 TPP [cytosol] + 0.0030965 HTP [cytosol] + 0.0030965 Methanofuran [cytosol] + RNA_transcription [cytosol] + 0.0030965 Coenzyme_F420 [cytosol] + 0.241799 L-Isoleucine [cytosol] + 0.154519 L-Phenylalanine [cytosol] + 0.0106076 dGTP [cytosol] + 0.0792636 L-Histidine [cytosol] + 0.00309647 Cl- [cytosol] + 0.352233 L-Valine [cytosol] + 0.00309647 2-Demethylmenaquinone_8 [cytosol] + 0.00309647 fe3 [cytosol] + 0.00309647 GSH [cytosol] + 0.00309647 Ca2 [cytosol] + 0.00309647 Calomide [cytosol] + 0.00309647 ACP [cytosol] + 0.0030965 Factor_430 [cytosol] + 0.0030965 Coenzyme_F420-3 [cytosol] + 0.0030965 Molybdenum [cytosol] + 0.0030965 Archaellin [extracellular space] => 40 H [cytosol] + 39.9969 Phosphate [cytosol] + 40 ADP [cytosol] + 0.484612 PPi [cytosol] + 0.00309647 Dimethylbenzimidazole [cytosol] + 0.00309647 apo-ACP [cytosol] + Biomass [cytosol] + 0.00309647 Cobinamide [cytosol]